46867.0 (lanl/friendlyNets): Pantothenate and CoA biosynthesis
Organism: Clostridium chauvoei
11 reactions and 7 genes.
The model file names no subsystems; reactions are grouped by the subsystem or pathway that their identifiers have in BiGG, VMH, KEGG or MetaCyc, so a group may be only a fragment of its pathway.

1. CoA:apo-[acyl-carrier-protein] pantetheinephosphotransferase, EC 2.7.8.-, 2.7.8.7
   apo-ACP + CoA <-> Adenosine 3-5-bisphosphate + ACP  (cytosol)
   Genes: acpS

2. ATP:pantothenate 4'-phosphotransferase, EC 2.7.1.33
   PAN + ATP -> ADP + H+ + 4-phosphopantothenate  (cytosol)
   Genes: BTM20_RS00835

3. (R)-4'-Phosphopantothenate:L-cysteine ligase, EC 6.3.2.5
   CTP + 4-phosphopantothenate + L-Cysteine -> (R)-4'-Phosphopantothenoyl-L-cysteine + PPi + CMP + 2 H+  (cytosol)
   Genes: WP_021875513.1

4. N-[(R)-4'-Phosphopantothenoyl]-L-cysteine carboxy-lyase, EC 4.1.1.36
   H+ + (R)-4'-Phosphopantothenoyl-L-cysteine -> CO2 + Phosphopantetheine  (cytosol)
   Genes: WP_021875513.1

5. ATP:pantetheine-4'-phosphate adenylyltransferase, EC 2.7.7.3
   Phosphopantetheine + ATP -> PPi + Dephospho-CoA  (cytosol)
   Genes: coaD

6. ATP:dephospho-CoA 3'-phosphotransferase, EC 2.7.1.24
   Dephospho-CoA + ATP -> ADP + CoA + H+  (cytosol)
   Genes: coaE

7. (R)-4'-Phosphopantothenate:L-cysteine ligase, EC 6.3.2.5, 6.3.2.51
   ATP + L-Cysteine + 4-phosphopantothenate -> PPi + AMP + 2 H+ + (R)-4'-Phosphopantothenoyl-L-cysteine  (cytosol)
   Genes: WP_021875513.1

8. ATP:pantothenate 4'-phosphotransferase, EC 2.7.1.33
   N-Pantothenoylcysteine + ATP -> ADP + H+ + (R)-4'-Phosphopantothenoyl-L-cysteine  (cytosol)
   Genes: BTM20_RS00835

9. (R)-Pantoate:NADP+ 2-oxidoreductase, EC 1.1.1.169
   Pantoate + NADP <-> 2-Dehydropantoate + NADPH + H+  (cytosol)
   Genes: BTM20_RS10995

10. 5,10-Methylenetetrahydrofolate:3-methyl-2-oxobutanoate hydroxymethyltransferase, EC 2.1.2.11
   H2O + 3-Methyl-2-oxobutanoate + 5-10-Methylenetetrahydrofolate <-> Tetrahydrofolate + 2-Dehydropantoate  (cytosol)
   Genes: panB

11. ATP:pantothenate 4'-phosphotransferase, EC 2.7.1.33, 2.7.1.34
   Pantetheine + ATP -> ADP + H+ + Phosphopantetheine  (cytosol)
   Genes: BTM20_RS00835

Genes: WP_021875513.1, coaE, coaD, acpS, BTM20_RS00835, BTM20_RS10995, panB